One subsystem of AGORA2 Streptococcus agalactiae GB00984, a genome-scale metabolic model of Streptococcus agalactiae GB00984, version 2.01: 10 reactions and 18 genes.

- Adenylyl-[ThiS protein] + S-sulfanylcysteine-[IscS protein] + Nicotinamide adenine dinucleotide phosphate - reduced <-> AMP + HS-[IscS protein] + Nicotinamide adenine dinucleotide phosphate + Thiocarboxy-[ThiS protein] in the cytosol. tRNA uracil 4-sulfurtransferase, encoded by 1154966.3.1214_21.peg.
- ATP + L-cysteine + 1-deoxy-D-xylulose 5-phosphate + L-tyrosine -> 4-Hydroxy-benzyl alcohol + 4-Methyl-5-(2-phosphoethyl)-thiazole + L-alanine + AMP + Carbon dioxide + Water + proton + Diphosphate in the cytosol. thiazole phosphate synthesis, encoded by unknown genes and (WP_000638895.1 or SAG0375_RS121145 or WP_000639600.1 or WP_000173341.1 or WP_000863499.1) and unknown genes. MetaNetX MNXR69971.
- 2-Methyl-4-amino-5-hydroxymethylpyrimidine diphosphate + 4-Methyl-5-(2-phosphoethyl)-thiazole + proton -> Diphosphate + Thiamin monophosphate in the cytosol. thiamine-phosphate diphosphorylase (EC 2.5.1.3), encoded by SAG0375_RS112135. MetaNetX MNXR55960.
- ATP + Thiamin monophosphate -> ADP + Thiamine diphosphate in the cytosol. thiamine-phosphate kinase (EC 2.7.4.16), encoded by WP_000241525.1 or SAG0375_RS113110.
- 2-Methyl-4-amino-5-hydroxymethylpyrimidine diphosphate + 4-Methyl-5-[2-(phosphonooxy)ethyl]-1,3-thiazole-2-carboxylate + 2 proton <-> Carbon dioxide + Diphosphate + Thiamin monophosphate in the cytosol. Thiamine-phosphate diphosphorylase, encoded by 1154966.3.2024_5.peg.
- ATP + Thiamin -> AMP + proton + Thiamine diphosphate in the cytosol. Thiamin Pyrophosphokinase (Ec 2.7.6.2), encoded by SAG0375_RS119565. KEGG R00619; MetaNetX MNXR104886.
- Water + Thiamin -> 4-Amino-5-hydroxymethyl-2-methylpyrimidine + 4-Methyl-5-(2-hydroxyethyl)-thiazole + proton in the cytosol. thiaminase (EC 3.5.99.2), encoded by SAG0375_RS0111490 or (WP_001263956.1 or SAG0375_RS111935). MetaNetX MNXR5106.
- 4-Amino-5-hydroxymethyl-2-methylpyrimidine + ATP -> 4-Amino-2-methyl-5-phosphomethylpyrimidine + ADP + proton in the cytosol. hydroxymethylpyrimidine kinase (ATP) (EC 2.7.1.49), encoded by SAG0375_RS112125. MetaNetX MNXR2985.
- 4-Amino-2-methyl-5-phosphomethylpyrimidine + ATP -> 2-Methyl-4-amino-5-hydroxymethylpyrimidine diphosphate + ADP in the cytosol. phosphomethylpyrimidine kinase (EC 2.7.4.7), encoded by 1154966.3.2026_18.peg. MetaNetX MNXR69768.
- 4-Methyl-5-(2-hydroxyethyl)-thiazole + ATP -> 4-Methyl-5-(2-phosphoethyl)-thiazole + ADP + proton in the cytosol. hydroxyethylthiazole kinase (EC 2.7.1.50), encoded by SAG0375_RS112130 or WP_000280417.1. MetaNetX MNXR2946.

Subsystem: Thiamine metabolism